RNA polymerase - Mycoplasmoides gallisepticum R(high)
KEGG pathway mgh03020
Organism: Mycoplasmoides gallisepticum R(high) (Prokaryotes > Bacteria > Mycoplasmatota > Mycoplasmoides)
Projected from a reference pathway through KEGG orthologs, so not all of it need apply to this organism.
Class: Genetic Information Processing > Transcription

Genes
  rpoA (MGAH_0443): DNA-directed RNA polymerase subunit alpha (RpoA) [K03040; EC 2.7.7.6]
  rpoB (MGAH_1000): DNA-directed RNA polymerase subunit beta (RNAP subunit beta) [K03043; EC 2.7.7.6]
  rpoC (MGAH_1005): DNA-directed RNA polymerase subunit beta' (RNAP subunit beta') [K03046; EC 2.7.7.6]
  rpoE (MGAH_0497): DNA-directed RNA polymerase subunit delta [K03048]
